Folate metabolism in Pseudomonas putida B001
Subsystem of AGORA2 Pseudomonas putida B001, a genome-scale metabolic model of Pseudomonas putida B001, version 2.01. It holds 24 reactions and 27 genes.
Reactions are grouped by the subsystem they have in other AGORA2 strains.

reaction | equation | compartment | EC | gene rule | PMID
4-amino-4-deoxychorismate synthase | chorismate + L-glutamine => 4-amino-4-deoxychorismate + L-glutamate | cytoplasm | 2.6.1.85 | 1048261.3.2039_22.peg or 1048261.3.2063_21.peg | -
4-aminobenzoate synthase | 4-amino-4-deoxychorismate => 4-Aminobenzoate + proton + Pyruvate | cytoplasm | 4.1.3.38 | 1048261.3.3529.peg | -
dihydropteroate synthase | 2-Amino-4-hydroxy-6-hydroxymethyl-7,8-dihydropteridine + 4-Aminobenzoate => Dihydropteroate + Water | cytoplasm | 2.5.1.15 | PPB1_RS14665 | -
dihydrofolate synthase | ATP + Dihydropteroate + L-glutamate => ADP + 7,8-Dihydrofolate + proton + hydrogenphosphate | cytoplasm | 6.3.2.12 | 1048261.3.924_11_19.peg | -
dihydrofolate reductase | 7,8-Dihydrofolate + Nicotinamide adenine dinucleotide phosphate <=> Folate + Nicotinamide adenine dinucleotide phosphate - reduced | cytoplasm | 1.5.1.3 | PPB1_RS19835 or PPB1_RS12910 | -
Dihydrofolate Reductase | 7,8-Dihydrofolate + proton + Nicotinamide adenine dinucleotide phosphate - reduced <=> Nicotinamide adenine dinucleotide phosphate + 5,6,7,8-Tetrahydrofolate | cytoplasm | 1.5.1.3 | 1048261.3.2521_12.peg | -
TetrahydrofolateL-glutamate gamma-ligase (ADP-forming) | ATP + L-glutamate + 5,6,7,8-Tetrahydrofolate => ADP + proton + hydrogenphosphate + Tetrahydrofolyl-[Glu](2) | cytoplasm | 6.3.2.17 | 1048261.3.924_11_19.peg | -
dihydropteroate synthase | 2-Amino-4-hydroxy-6-hydroxymethyl-7,8-dihydropteridine diphosphate + 4-Aminobenzoate => Dihydropteroate + Diphosphate | cytoplasm | 2.5.1.15 | 1048261.3.2861.peg | -
Folylpolyglutamate Synthetase (10Fthf) | 10-Formyltetrahydrofolate + ATP + 4 L-glutamate => 10-formyltetrahydrofolate-[Glu](5) + ADP + 3 Water + proton + hydrogenphosphate | cytoplasm | 6.3.2.17 | PPB1_RS04665 and PPB1_RS04665 | -
alkaline phosphatase (Dihydroneopterin) | 7,8-dihydroneopterin 3-triphosphate(4-) + 3 Water => Dihydroneopterin + 2 proton + 3 hydrogenphosphate | cytoplasm | 3.1.3.1 | PPB1_RS13010 | -
dihydroneopterin aldolase | Dihydroneopterin => 2-Amino-4-hydroxy-6-hydroxymethyl-7,8-dihydropteridine + glycolaldehyde | cytoplasm | 4.1.2.25 | 1048261.3.1425_7.peg | -
2-amino-4-hydroxy-6-hydroxymethyldihydropteridine diphosphokinase | 2-Amino-4-hydroxy-6-hydroxymethyl-7,8-dihydropteridine + ATP => 2-Amino-4-hydroxy-6-hydroxymethyl-7,8-dihydropteridine diphosphate + AMP + proton | cytoplasm | 2.7.6.3 | 1048261.3.1424.peg or 1048261.3.2841.peg | -
Meso-diaminopimelate D-dehydrogenase | meso-2,6-Diaminoheptanedioate + Water + Nicotinamide adenine dinucleotide phosphate <=> proton + L-2-Amino-6-oxopimelate + Nicotinamide adenine dinucleotide phosphate - reduced + Ammonium | cytoplasm | 1.4.1.16 | 1048261.3.13.peg or 1048261.3.480.peg | -
Dihydroneopterin triphosphate pyrophosphatase | 7,8-dihydroneopterin 3-triphosphate(4-) + Water => Dihydroneopterin monophosphate + proton + Diphosphate | cytoplasm | 3.6.1.- | - | -
Dihydroneopterin monophosphate dephosphorylase | Dihydroneopterin monophosphate + Water => Dihydroneopterin + hydrogenphosphate | cytoplasm | 3.6.1.- | - | -
5-Formethyltetrahydrofolate Cyclo-Ligase | 5-formyltetrahydrofolate(2-) + ATP => ADP + 5,10-Methenyltetrahydrofolate + hydrogenphosphate | cytoplasm | 6.3.3.2 | PPB1_RS14235 | -
Methenyltetrahydrofolate Cyclohydrolase | Water + 5,10-Methenyltetrahydrofolate <=> 10-Formyltetrahydrofolate + proton | cytoplasm | 3.5.4.9 | (PPB1_RS07585 or PPB1_RS24715) and (PPB1_RS07585 or PPB1_RS24715) | -
formyltetrahydrofolate deformylase | 10-Formyltetrahydrofolate + Water => Formate + proton + 5,6,7,8-Tetrahydrofolate | cytoplasm | 3.5.1.10 | PPB1_RS02230 or PPB1_RS25680 or PPB1_RS24710 | -
Methylenetetrahydrofolate Dehydrogenase (NADP) | 5,10-Methylenetetrahydrofolate + Nicotinamide adenine dinucleotide phosphate <=> 5,10-Methenyltetrahydrofolate + Nicotinamide adenine dinucleotide phosphate - reduced | cytoplasm | 1.5.1.5 | (PPB1_RS24715 or PPB1_RS07585) and (PPB1_RS07585 or PPB1_RS24715) | -
methylenetetrahydrofolate reductase NADPH2 | 5-Methyltetrahydrofolate + Nicotinamide adenine dinucleotide phosphate <=> 2 proton + 5,10-Methylenetetrahydrofolate + Nicotinamide adenine dinucleotide phosphate - reduced | cytoplasm | 1.5.1.20 | PPB1_RS19790 or PPB1_RS00020 | -
GTP 7, 8-8, 9-Dihydrolase | GTP + Water => Formamidopyrimidine nucleoside triphosphate | cytoplasm | 3.5.4.16 | PPB1_RS05860 or PPB1_RS01595 or PPB1_RS22210 | -
Formamidopyrimidine Nucleoside Triphosphate 7, 8-8, 9-Dihydrolase | Formamidopyrimidine nucleoside triphosphate + Water => 2,5-Diaminopyrimidine nucleoside triphosphate + Formate + proton | cytoplasm | 3.5.4.16 | PPB1_RS05860 or PPB1_RS01595 or PPB1_RS22210 | -
GTP 7, 8-8, 9-Dihydrolase | 2,5-Diaminopyrimidine nucleoside triphosphate => 2,5-Diamino-6-(5-triphosphoryl-3,4-trihydroxy-2-oxopentyl)- amino-4-oxopyrimidine | cytoplasm | 3.5.4.16 | PPB1_RS01595 or PPB1_RS05860 or PPB1_RS22210 | -
2-Amino-4-Hydroxy-6- (Erythro-1, 2, 3-Trihydroxypropyl) Dihydropteridine Triphosphate 7, 8-8, 9-Dihydrolase | 7,8-dihydroneopterin 3-triphosphate(4-) + Water => 2,5-Diamino-6-(5-triphosphoryl-3,4-trihydroxy-2-oxopentyl)- amino-4-oxopyrimidine | cytoplasm | 3.5.4.16 | PPB1_RS05860 or PPB1_RS01595 or PPB1_RS22210 | -

Genes: 1048261.3.3529.peg, 1048261.3.2039_22.peg, 1048261.3.2063_21.peg, PPB1_RS13010, 1048261.3.13.peg, 1048261.3.480.peg, PPB1_RS19835, PPB1_RS12910, 1048261.3.2521_12.peg, 1048261.3.924_11_19.peg, 1048261.3.1425_7.peg, PPB1_RS14665, 1048261.3.2861.peg, PPB1_RS04665, PPB1_RS14235, PPB1_RS02230, PPB1_RS25680, PPB1_RS24710, 1048261.3.1424.peg, 1048261.3.2841.peg, PPB1_RS19790, PPB1_RS00020, PPB1_RS07585, PPB1_RS24715, PPB1_RS05860, PPB1_RS01595, PPB1_RS22210